A KEGG organism pathway
Organism: Cobetia sp. D5 (Prokaryotes > Bacteria > other Gammaproteobacteria > Cobetia)
Genes are placed on KEGG's reference pathway by orthology. The organism may not use every step.
Only part of this genome's gene assignments is listed here.

Genes:
sbcB (U0O11_16150): exodeoxyribonuclease I [K01141; EC 3.1.11.1]
ligA (U0O11_01860): DNA ligase (NAD+) [K01972; EC 6.5.1.2]
dnaE (U0O11_15705): DNA polymerase III subunit alpha [K02337; EC 2.7.7.7]
dnaN (U0O11_00010): DNA polymerase III subunit beta [K02338; EC 2.7.7.7]
holA (U0O11_02965): DNA polymerase III subunit delta [K02340; EC 2.7.7.7]
dnaX (U0O11_13940): DNA polymerase III subunit gamma/tau [K02343; EC 2.7.7.7]
ssb (U0O11_16675): single-strand DNA-binding protein [K03111]
mutS (U0O11_15475): DNA mismatch repair protein MutS [K03555]
mutL (U0O11_05320): DNA mismatch repair protein MutL [K03572]
xseA (U0O11_01950): exodeoxyribonuclease VII large subunit [K03601; EC 3.1.11.6]
xseB (U0O11_00235): exodeoxyribonuclease VII small subunit [K03602; EC 3.1.11.6]
U0O11_04495: ATP-dependent helicase [K03657; EC 5.6.2.4]

The pathway described above: Mismatch repair - Cobetia sp. D5
KEGG pathway cobd03430
Class: Genetic Information Processing > Replication and repair
